One subsystem of AGORA2 Escherichia coli KTE167, a genome-scale metabolic model of Escherichia coli KTE167, version 2.01: 12 reactions and 24 genes.

reaction | equation | compartment | EC | gene rule | PMID
Alanyl Aminopeptidase (Cys-Gly) | L-cysteinylglycine + H2O → L-cysteine + Glycine | cytosol | 3.4.11.1, 3.4.11.2, 3.4.11.23, 3.4.13.-, 3.4.13.18 | (WP_001018194.1 or WKM_RS14070) or WKM_RS01810 or WKM_RS11985 or WKM_RS19730 or WKM_RS02555 or WKM_RS20255 or (WKM_RS11385 or WP_000133524.1) or (WKM_RS01305 or WKM_RS20255) | -
Gamma-Glutamylcysteine Synthetase | ATP + L-cysteine + L-glutamate → ADP + gamma-L-Glutamyl-L-cysteine + H+ + phosphate | cytosol | 6.3.2.2 | WKM_RS10800 or WP_001130647.1 or WP_000611804.1 | -
Glutathione Synthetase | ATP + gamma-L-Glutamyl-L-cysteine + Glycine → ADP + Reduced glutathione + H+ + phosphate | cytosol | 6.3.2.3 | WKM_RS09495 or WP_000593259.1 | -
Glutathione: 15-HPETE oxidoreductase | 15(S)-HPETE(1-) + 2 Reduced glutathione ⇌ Oxidized glutathione + H2O + (15S)-15-Hydroxy-5,8,11-cis-13-trans-eicosatetraenoate | cytosol | - | WP_001154183.1 or WKM_RS16045 | -
glutathione disulfide reductase | 2 Reduced glutathione + NADP+ ⇌ Oxidized glutathione + H+ + NADPH | cytosol | 1.8.1.7 | WKM_RS06530 | -
Glutathione Peroxidase | 2 Reduced glutathione + Hydrogen peroxide → Oxidized glutathione + 2 H2O | cytosol | 1.11.1.9 | (WP_001154183.1 or WKM_RS16045) or (WKM_RS16045 or WP_001154183.1) | -
Glutathione:poly(4-glutamyl-cysteinyl)glycine 4-glutamylcysteinyltransferase | (gamma-Glutamylcysteine)n-glycine + Reduced glutathione ⇌ [Glu(-Cys)]n+1-Gly + Glycine | cytosol | - | WP_000595128.1 | -
5-Oxoproline Amidohydrolase (ATP-Hydrolysing) (Ir) | 5-oxoprolinate + ATP + 2 H2O → ADP + L-glutamate + H+ + phosphate | cytosol | 3.5.2.9 | WP_000105562.1 or WKM_RS09540 | -
(5-Glutamyl)-peptide:amino-acid 5-glutamyltransferase | L-3-Cyanoalanine + L-glutamate + H+ ⇌ gamma-Glutamyl-beta-cyanoalanine + H2O | cytosol | 2.3.2.2 | WKM_RS06800 | -
(5-Glutamyl)-peptide:amino-acid 5-glutamyltransferase | L-3-Cyanoalanine + L-glutamate + 2 H+ → gamma-Glutamyl-3-aminopropiononitrile + CO2 + H2O | cytosol | 2.3.2.2 | WKM_RS06800 | -
Gamma-glutamyltransferase | L-cysteinylglycine + L-glutamate → Reduced glutathione + H2O | cytosol | 2.3.2.2 | WKM_RS06800 | -
trypanothione:hydroperoxide oxidoreductase | N1,N8-Bis(glutathionyl)spermidine + Hydroperoxide ⇌ H2O + ROH + Trypanothione disulfide | cytosol | - | WP_001068682.1 or WP_000152307.1 | -

Genes: WKM_RS06800, WP_001018194.1, WKM_RS14070, WKM_RS01810, WKM_RS11985, WKM_RS19730, WKM_RS02555, WKM_RS20255, WKM_RS11385, WP_000133524.1, WKM_RS01305, WKM_RS10800, WP_001130647.1, WP_000611804.1, WP_001154183.1, WKM_RS16045, WKM_RS06530, WKM_RS09495, WP_000593259.1, WP_000105562.1, WKM_RS09540, WP_000595128.1, WP_001068682.1, WP_000152307.1

Subsystem: Glutathione metabolism